Path2Models BMID000000141974: Fructose and mannose metabolism
Organism: Tolumonas auensis (strain DSM 9187 / TA4)
31 reactions and 69 genes.
The model assigns no subsystems; reactions are grouped by the KEGG pathway of their KEGG reaction, so a group may be only a fragment of its pathway. Arrows are two-way because the pipeline did not curate directions.

1. D-fructose-1,6-bisphosphate D-glyceraldehyde-3-phosphate-lyase (glycerone-phosphate-forming) (MNXR2184_i), EC 4.1.2.13
   D-fructofuranose 1,6-bisphosphate(4-) ⇌ D-glyceraldehyde 3-phosphate + glycerone phosphate  (intracellular)
   Genes: Tola_0049 or Tola_1258 or MetaCyc_GHEF_1304_MONOMER

2. D-glyceraldehyde-3-phosphate aldose-ketose-isomerase (MNXR5115_i), EC 5.3.1.1
   glycerone phosphate ⇌ D-glyceraldehyde 3-phosphate  (intracellular)
   Genes: Tola_1458 or Tola_3162 or MetaCyc_GHEF_1509_MONOMER or MetaCyc_GHEF_3283_MONOMER

3. D-Fructose 1-phosphate D-glyceraldehyde-3-phosphate-lyase (MNXR2185_i), EC 4.1.2.13
   D-glyceraldehyde + glycerone phosphate ⇌ D-fructofuranose 1-phosphate(2-)  (intracellular)
   Genes: Tola_0049 or Tola_1258 or MetaCyc_GHEF_1304_MONOMER

4. Protein-N(pai)-phosphohistidine:sugar N(pai)-phosphotransferase (MNXR59461_i), EC 2.7.1.69
   2 H(+) + Protein histidine + D-fructofuranose 1-phosphate(2-) ⇌ beta-D-fructofuranose + Protein N(pi)-phospho-L-histidine  (intracellular)
   Genes: Tola_0286 or Tola_0288 or Tola_0444 or Tola_2091

5. Protein-N(pai)-phosphohistidine:sugar N(pai)-phosphotransferase (MNXR35750_i), EC 2.7.1.69
   2 H(+) + Protein histidine + D-sorbitol-6-phosphate ⇌ D-mannitol + Protein N(pi)-phospho-L-histidine  (intracellular)
   Genes: Tola_0283

6. Protein-N(pai)-phosphohistidine:sugar N(pai)-phosphotransferase (MNXR16296_i), EC 2.7.1.69
   2 H(+) + D-glucitol 6-phosphate + Protein histidine ⇌ D-glucitol + Protein N(pi)-phospho-L-histidine  (intracellular)
   Genes: Tola_0242 or Tola_0243 or Tola_0244 or Tola_1876 or Tola_1877 or Tola_1878

7. D-Mannitol:NAD+ 2-oxidoreductase (MNXR56588_i), EC 1.1.1.11, 1.1.1.67
   H(+) + NADH(2-) + beta-D-fructofuranose ⇌ D-mannitol + NAD(+)  (intracellular)
   Genes: Tola_3084

8. D-Mannitol-1-phosphate:NAD+ 5-oxidoreductase (MNXR35749_i), EC 1.1.1.140, 1.1.1.17
   H(+) + NADH(2-) + beta-D-fructofuranose 6-phosphate(2-) ⇌ NAD(+) + D-sorbitol-6-phosphate  (intracellular)
   Genes: Tola_0284 or MetaCyc_GHEF_262_MONOMER or MetaCyc_GHEF_1931_MONOMER

9. D-sorbitol-6-phosphate:NAD 2-oxidoreductase (MNXR36195_i), EC 1.1.1.140
   H(+) + NADH(2-) + beta-D-fructofuranose 6-phosphate(2-) ⇌ D-glucitol 6-phosphate + NAD(+)  (intracellular)
   Genes: Tola_0245 or Tola_1875

10. GDP-D-mannose:NAD+ 6-oxidoreductase (MNXR6837_i), EC 1.1.1.132
   H2O + 2 NAD(+) + GDP-alpha-D-mannose ⇌ 3 H(+) + 2 NADH(2-) + GDP-D-mannuronate  (intracellular)
   Genes: Tola_1407 or MetaCyc_GHEF_1457_MONOMER

11. R03234 (MNXR59462_i), EC 1.1.1.-
   H(+) + NADPH + L-sorbose 1-phosphate ⇌ D-glucitol 6-phosphate + NADP(+)  (intracellular)
   Genes: Tola_1790 or Tola_1928

12. GDP-L-fucose:NADP+ 4-oxidoreductase (3,5-epimerizing) (MNXR2597_i), EC 1.1.1.271
   H(+) + GDP-4-dehydro-6-deoxy-alpha-D-mannose(2-) + NADPH ⇌ GDP-beta-L-fucose(2-) + NADP(+)  (intracellular)
   Genes: Tola_2052

13. alpha-D-Glucose aldose-ketose-isomerase (MNXR59201_i), EC 5.3.1.5
   alpha-D-glucose ⇌ beta-D-fructofuranose  (intracellular)
   Genes: Tola_1944

14. ATP:D-fructose 6-phosphotransferase (MNXR35952_i), EC 2.7.1.1, 2.7.1.4
   H(+) + ADP + beta-D-fructofuranose 6-phosphate(2-) ⇌ beta-D-fructofuranose + ATP  (intracellular)
   Genes: Tola_0046 or Tola_0448 or Tola_1011 or MetaCyc_GHEF_1050_MONOMER

15. ATP:D-fructose 1-phosphotransferase (MNXR20480_i), EC 2.7.1.3
   H(+) + ADP + D-fructofuranose 1-phosphate(2-) ⇌ beta-D-fructofuranose + ATP  (intracellular)
   Genes: Tola_0286 or Tola_0288 or Tola_0444 or Tola_2091

16. ATP:D-fructose-1-phosphate 6-phosphotransferase (MNXR2301_i), EC 2.7.1.56
   H(+) + D-fructofuranose 1,6-bisphosphate(4-) + ADP ⇌ ATP + D-fructofuranose 1-phosphate(2-)  (intracellular)
   Genes: Tola_0287 or MetaCyc_GHEF_304_MONOMER

17. L-Rhamnulose-1-phosphate lactaldehyde-lyase (MNXR4634_i), EC 4.1.2.19
   (S)-lactaldehyde + glycerone phosphate ⇌ L-rhamnulose 1-phosphate(2-)  (intracellular)
   Genes: Tola_1034 or MetaCyc_GHEF_1073_MONOMER

18. ATP:L-rhamnulose 1-phosphotransferase (MNXR4631_i), EC 2.7.1.5
   H(+) + L-rhamnulose 1-phosphate(2-) + ADP ⇌ L-rhamnulose + ATP  (intracellular)
   Genes: Tola_1043 or MetaCyc_GHEF_1082_MONOMER

19. L-Rhamnose ketol-isomerase (MNXR4630_i), EC 5.3.1.14
   L-rhamnulose ⇌ L-rhamnopyranose  (intracellular)
   Genes: Tola_1042 or MetaCyc_GHEF_1081_MONOMER

20. R02438 (MNXR15054_i)
   L-rhamnofuranose ⇌ L-rhamnopyranose  (intracellular)

21. ATP:D-fructose-6-phosphate 1-phosphotransferase (MNXR39694_i), EC 2.7.1.11
   H(+) + D-fructofuranose 1,6-bisphosphate(4-) + ADP ⇌ ATP + beta-D-fructofuranose 6-phosphate(2-)  (intracellular)
   Genes: Tola_0407 or Tola_1457 or Tola_0484 or Tola_1890 or Tola_2231 or MetaCyc_GHEF_429_MONOMER or MetaCyc_GHEF_1508_MONOMER

22. D-Fructose-1,6-bisphosphate 1-phosphohydrolase (MNXR39683_i), EC 3.1.3.11
   H2O + D-fructofuranose 1,6-bisphosphate(4-) ⇌ beta-D-fructofuranose 6-phosphate(2-) + phosphate  (intracellular)
   Genes: Tola_0484 or Tola_1890 or Tola_2231 or Tola_0407 or Tola_1457 or MetaCyc_GHEF_2298_MONOMER or MetaCyc_GHEF_507_MONOMER or MetaCyc_GHEF_1949_MONOMER

23. D-mannose-6-phosphate aldose-ketose-isomerase (MNXR35641_i), EC 5.3.1.8
   beta-D-fructofuranose 6-phosphate(2-) ⇌ D-mannopyranose 6-phosphate(2-)  (intracellular)
   Genes: Tola_1414 or Tola_1416 or Tola_2501 or MetaCyc_GHEF_1464_MONOMER or MetaCyc_GHEF_1466_MONOMER or MetaCyc_GHEF_2582_MONOMER

24. D-mannose 6-phosphate 1,6-phosphomutase (MNXR4351_i), EC 5.4.2.8
   alpha-D-mannose 1-phosphate(2-) ⇌ D-mannopyranose 6-phosphate(2-)  (intracellular)
   Genes: Tola_1415 or Tola_2049 or MetaCyc_GHEF_1465_MONOMER or MetaCyc_GHEF_2113_MONOMER

25. diphosphate:D-fructose-6-phosphate 1-phosphotransferase (MNXR39690_i), EC 2.7.1.90
   H(+) + D-fructofuranose 1,6-bisphosphate(4-) + phosphate ⇌ diphosphate(3-) + beta-D-fructofuranose 6-phosphate(2-)  (intracellular)
   Genes: Tola_0407 or Tola_0484 or Tola_1457 or Tola_1890 or Tola_2231 or MetaCyc_GHEF_429_MONOMER

26. GTP:alpha-D-mannose-1-phosphate guanylyltransferase (MNXR3412_i), EC 2.7.7.13
   H(+) + GTP + alpha-D-mannose 1-phosphate(2-) ⇌ diphosphate(3-) + GDP-alpha-D-mannose  (intracellular)
   Genes: Tola_1414 or Tola_2050 or MetaCyc_GHEF_2114_MONOMER

27. GDP-mannose 4,6-hydro-lyase (GDP-4-dehydro-6-deoxy-D-mannose-forming) (MNXR2783_i), EC 4.2.1.47
   H2O + GDP-4-dehydro-6-deoxy-alpha-D-mannose(2-) ⇌ GDP-alpha-D-mannose  (intracellular)
   Genes: Tola_2053 or MetaCyc_GHEF_2117_MONOMER

28. GDP:D-mannose-1-phosphate guanylyltransferase (MNXR55693_i), EC 2.7.7.22
   H(+) + GDP-alpha-D-mannose + phosphate ⇌ H(+) + GDP(2-) + alpha-D-mannose 1-phosphate(2-)  (intracellular)
   Genes: Tola_1414 or Tola_2050

29. R02261 (MNXR15006_i), EC 4.1.2.-
   pyruvate + (S)-lactaldehyde ⇌ 2-dehydro-3-deoxy-L-rhamnonate  (intracellular)
   Genes: Tola_1177

30. L-Rhamnonate hydro-lyase (MNXR8551_i), EC 4.2.1.90
   H2O + 2-dehydro-3-deoxy-L-rhamnonate ⇌ L-rhamnonate  (intracellular)
   Genes: Tola_1175

31. Poly(beta-D-1,4-mannuronide) lyase (MNXR15409_i), EC 4.2.2.11, 4.2.2.3
   alginate ⇌ alginate  (intracellular)
   Genes: Tola_1413